Citrate cycle (TCA cycle) in Bifidobacterium ruminantium
Subsystem of 78346.15 (emmamglass/ProbioticsAndWomensHealth), a genome-scale metabolic model of Bifidobacterium ruminantium. It holds 8 reactions and 8 genes.
The model file names no subsystems; reactions are grouped by the subsystem or pathway that their identifiers have in BiGG, VMH, KEGG or MetaCyc, so a group may be only a fragment of its pathway.
Identifiers like ccv:CCV52592_0433 are KEGG genes, often of other species, which seem to stand in for this genome's matching genes.

- L-Malate ⇌ Fumarate + H2O in the cytosol. Fumarate Hydratase (EC 4.2.1.2), encoded by ccv:CCV52592_0433.
- Q + Succinate ⇌ QH2 + Fumarate in the cytosol. Complex_II (EC 1.3.5.1), encoded by bado:BBMN23_0639 or badl:BADO_0605.
- Succinate + ATP + CoA ⇌ ADP + Phosphate + Succinyl-CoA in the cytosol. Succinate Thiokinase (EC 6.2.1.5), encoded by bad:BAD_0809 or bpsc:BBPC_0969.
- H2O + Acetyl-CoA + Oxaloacetate → CoA + H+ + Citrate in the cytosol. Citrate Synthase (EC 2.3.3.1, 2.3.3.16, 2.3.3.3), encoded by bad:BAD_0460.
- Citrate ⇌ H2O + cis-Aconitate in the cytosol. Aconitate Hydratase (EC 4.2.1.3, 4.2.1.4), encoded by badl:BADO_1102.
- cis-Aconitate + H2O ⇌ Isocitrate in the cytosol. Aconitate Hydratase, Cytoplasmic, Putative / Citrate Hydro-Lyase/Aconitase, Putative (EC 4.2.1.3), encoded by badl:BADO_1102.
- NADP + Isocitrate ⇌ NADPH + H+ + Oxalosuccinate in the cytosol. Isocitrate:Nadp+ Oxidoreductase (EC 1.1.1.42), encoded by bad:BAD_0776.
- Oxalosuccinate + H+ → CO2 + 2-Oxoglutarate in the cytosol. IDH (ambiguous) (EC 1.1.1.42, 4.1.1.-), encoded by bad:BAD_0776.

Genes: badl:BADO_1102, ccv:CCV52592_0433, bad:BAD_0809, bpsc:BBPC_0969, bad:BAD_0776, bado:BBMN23_0639, badl:BADO_0605, bad:BAD_0460